Cardiolipin Biosynthesis CL(20:2(11Z,14Z)/16:1(9Z)/20:4(5Z,8Z,11Z,14Z)/20:3(11Z,14Z,17Z)) (SMP0661473)

Organism: Rattus norvegicus
Category: Metabolite Pathway / Metabolic

Description
Cardiolipin (CL) is an important component of the inner mitochondrial membrane where it constitutes about 20% of the total lipid composition. It is essential for the optimal function of numerous enzymes that are involved in mitochondrial energy metabolism (Wikipedia). Cardiolipin biosynthesis occurs mainly in the mitochondria, but there also exists an alternative synthesis route for CDP-diacylglycerol that takes place in the endoplasmic reticulum. This second route may supplement this pathway. All membrane-localized enzymes are coloured dark green in the image. First, dihydroxyacetone phosphate (or glycerone phosphate) from glycolysis is used by the cytosolic enzyme glycerol-3-phosphate dehydrogenase [NAD(+)] to synthesize sn-glycerol 3-phosphate. Second, the mitochondrial outer membrane enzyme glycerol-3-phosphate acyltransferase esterifies an acyl-group to the sn-1 position of sn-glycerol 3-phosphate to form 1-acyl-sn-glycerol 3-phosphate (lysophosphatidic acid or LPA). Third, the enzyme 1-acyl-sn-glycerol-3-phosphate acyltransferase converts LPA into phosphatidic acid (PA or 1,2-diacyl-sn-glycerol 3-phosphate) by esterifying an acyl-group to the sn-2 position of the glycerol backbone. PA is then transferred to the inner mitochondrial membrane to continue cardiolipin synthesis. Fourth, magnesium-dependent phosphatidate cytidylyltransferase catalyzes the conversion of PA into CDP-diacylglycerol. Fifth, CDP-diacylglycerol--glycerol-3-phosphate 3-phosphatidyltransferase synthesizes phosphatidylglycerophosphate (PGP). Sixth, phosphatidylglycerophosphatase and protein-tyrosine phosphatase dephosphorylates PGP to form phosphatidylglycerol (PG). Last, cardiolipin synthase catalyzes the synthesis of cardiolipin by transferring a phosphatidyl group from a second CDP-diacylglycerol to PG. It requires a divalent metal cation cofactor.

References
PMID 15057822, PMID 22673903, PMID 15489334, PMID 15632090